One subsystem of Lactobacillus kunkeei strain LMbo (Tjmoutinho/Lactobacillus), a genome-scale metabolic model of Apilactobacillus kunkeei: 5 reactions and 3 genes.
The model file names no subsystems; reactions are grouped by the subsystem or pathway that their identifiers have in BiGG, VMH, KEGG or MetaCyc, so a group may be only a fragment of its pathway.

1. UTP:D-Tagatose 6-phosphate 1-phosphotransferase, EC 2.7.1.11
   UTP + D-Tagatose 6-phosphate <-> UDP + H+ + D-Tagatose 1,6-biphosphate  (cytosol)
   Genes: 148814_._13_._peg_._1015 or 148814_._13_._peg_._589

2. CTP:D-Tagatose 6-phosphate 1-phosphotransferase, EC 2.7.1.11
   CTP + D-Tagatose 6-phosphate <-> H+ + CDP + D-Tagatose 1,6-biphosphate  (cytosol)
   Genes: 148814_._13_._peg_._1015 or 148814_._13_._peg_._589

3. ATP:D-tagatose-6-phosphate 1-phosphotransferase, EC 2.7.1.11, 2.7.1.144, 2.7.1.56
   ATP + D-Tagatose 6-phosphate <-> ADP + H+ + D-Tagatose 1,6-biphosphate  (cytosol)
   Genes: 148814_._13_._peg_._1015 or 148814_._13_._peg_._589

4. ITP:D-Tagatose 6-phosphate 1-phosphotransferase, EC 2.7.1.11
   ITP + D-Tagatose 6-phosphate <-> H+ + IDP + D-Tagatose 1,6-biphosphate  (cytosol)
   Genes: 148814_._13_._peg_._1015 or 148814_._13_._peg_._589

5. UDPglucose 4-epimerase, EC 5.1.3.2
   UDP-glucose <-> UDP-galactose  (cytosol)
   Genes: 148814_._13_._peg_._1159

Subsystem: Galactose metabolism